Cardiolipin Biosynthesis CL(i-15:0/18:2(9Z,11Z)/20:0/21:0) (SMP0703058)

Organism: Rattus norvegicus
Category: Metabolite Pathway / Metabolic
Propagated by homology from SMP0242386

Summary:
Cardiolipin (CL) is an important component of the inner mitochondrial membrane where it constitutes about 20% of the total lipid composition. It is essential for the optimal function of numerous enzymes that are involved in mitochondrial energy metabolism (Wikipedia). Cardiolipin biosynthesis occurs mainly in the mitochondria, but there also exists an alternative synthesis route for CDP-diacylglycerol that takes place in the endoplasmic reticulum. This second route may supplement this pathway. All membrane-localized enzymes are coloured dark green in the image. First, dihydroxyacetone phosphate (or glycerone phosphate) from glycolysis is used by the cytosolic enzyme glycerol-3-phosphate dehydrogenase [NAD(+)] to synthesize sn-glycerol 3-phosphate. Second, the mitochondrial outer membrane enzyme glycerol-3-phosphate acyltransferase esterifies an acyl-group to the sn-1 position of sn-glycerol 3-phosphate to form 1-acyl-sn-glycerol 3-phosphate (lysophosphatidic acid or LPA). Third, the enzyme 1-acyl-sn-glycerol-3-phosphate acyltransferase converts LPA into phosphatidic acid (PA or 1,2-diacyl-sn-glycerol 3-phosphate) by esterifying an acyl-group to the sn-2 position of the glycerol backbone. PA is then transferred to the inner mitochondrial membrane to continue cardiolipin synthesis. Fourth, magnesium-dependent phosphatidate cytidylyltransferase catalyzes the conversion of PA into CDP-diacylglycerol. Fifth, CDP-diacylglycerol--glycerol-3-phosphate 3-phosphatidyltransferase synthesizes phosphatidylglycerophosphate (PGP). Sixth, phosphatidylglycerophosphatase and protein-tyrosine phosphatase dephosphorylates PGP to form phosphatidylglycerol (PG). Last, cardiolipin synthase catalyzes the synthesis of cardiolipin by transferring a phosphatidyl group from a second CDP-diacylglycerol to PG. It requires a divalent metal cation cofactor.

References:
PMID 15057822, PMID 22673903, PMID 15489334, PMID 15632090